Gut microbiome atlas model msp_0063: Lipoic acid metabolism
Organism: Bacteroides clarus (metagenomic species pangenome msp_0063)
4 reactions.
The model file names no subsystems; reactions are grouped by the subsystem or pathway that their identifiers have in BiGG, VMH, KEGG or MetaCyc, so a group may be only a fragment of its pathway.

- Octanoyl-ACP + Apoprotein => H+ + ACP + Protein N6-(octanoyl)lysine in the cytosol. octanoyl-[acp]:protein N6-octanoyltransferase (EC 2.3.1.181), no gene assigned.
- 2 S-Adenosyl-L-methionine + 2 S + Protein N6-(octanoyl)lysine => 2 L-Methionine + 2 5'-Deoxyadenosine + Protein N6-(lipoyl)lysine in the cytosol. protein N6-(octanoyl)lysine:sulfur sulfurtransferase (EC 2.8.1.8), no gene assigned.
- ATP + H+ + Lipoate <=> PPi + Lipoyl-AMP in the cytosol. ATP:lipoate adenylyltransferase (EC 2.7.7.63), no gene assigned.
- Lipoyl-AMP + Apoprotein => AMP + H+ + Protein N6-(lipoyl)lysine in the cytosol. rxn07585 (EC 2.7.7.63), no gene assigned.